Nucleotide salvage pathway in Coprococcus eutactus ATCC 27759
Subsystem of AGORA2 Coprococcus eutactus ATCC 27759, a genome-scale metabolic model of Coprococcus eutactus ATCC 27759, version 2.01. It holds 4 reactions and 3 genes.

1. Adenine Phosphoribosyltransferase, EC 2.4.2.7, 2.4.2.8
   Adenine + 5-Phospho-alpha-D-ribose 1-diphosphate => AMP + Diphosphate  (cytosol)
   Genes: 411474.6.peg.1857

2. Guanine Phosphoribosyltransferase, EC 2.4.2.22, 2.4.2.7, 2.4.2.8
   Guanine + 5-Phospho-alpha-D-ribose 1-diphosphate => GMP + Diphosphate  (cytosol)
   Genes: 411474.6.peg.1633

3. Hypoxanthine Phosphoribosyltransferase (Hypoxanthine), EC 2.4.2.8
   Hypoxanthine + 5-Phospho-alpha-D-ribose 1-diphosphate => IMP + Diphosphate  (cytosol)
   Genes: 411474.6.peg.1633

4. uracil phosphoribosyltransferase, EC 2.4.2.9
   5-Phospho-alpha-D-ribose 1-diphosphate + uracil => Diphosphate + UMP  (cytosol)
   Genes: 411474.6.peg.924